Cardiolipin Biosynthesis CL(10:0/a-15:0/a-17:0/19:0) (SMP0179748)

Organism: Homo sapiens
Category: Metabolic

Description:
Cardiolipin (CL) is an important component of the inner mitochondrial membrane where it constitutes about 20% of the total lipid composition. It is essential for the optimal function of numerous enzymes that are involved in mitochondrial energy metabolism (Wikipedia). Cardiolipin biosynthesis occurs mainly in the mitochondria, but there also exists an alternative synthesis route for CDP-diacylglycerol that takes place in the endoplasmic reticulum. This second route may supplement this pathway. All membrane-localized enzymes are coloured dark green in the image. First, dihydroxyacetone phosphate (or glycerone phosphate) from glycolysis is used by the cytosolic enzyme glycerol-3-phosphate dehydrogenase [NAD(+)] to synthesize sn-glycerol 3-phosphate. Second, the mitochondrial outer membrane enzyme glycerol-3-phosphate acyltransferase esterifies an acyl-group to the sn-1 position of sn-glycerol 3-phosphate to form 1-acyl-sn-glycerol 3-phosphate (lysophosphatidic acid or LPA). Third, the enzyme 1-acyl-sn-glycerol-3-phosphate acyltransferase converts LPA into phosphatidic acid (PA or 1,2-diacyl-sn-glycerol 3-phosphate) by esterifying an acyl-group to the sn-2 position of the glycerol backbone. PA is then transferred to the inner mitochondrial membrane to continue cardiolipin synthesis. Fourth, magnesium-dependent phosphatidate cytidylyltransferase catalyzes the conversion of PA into CDP-diacylglycerol. Fifth, CDP-diacylglycerol--glycerol-3-phosphate 3-phosphatidyltransferase synthesizes phosphatidylglycerophosphate (PGP). Sixth, phosphatidylglycerophosphatase and protein-tyrosine phosphatase dephosphorylates PGP to form phosphatidylglycerol (PG). Last, cardiolipin synthase catalyzes the synthesis of cardiolipin by transferring a phosphatidyl group from a second CDP-diacylglycerol to PG. It requires a divalent metal cation cofactor.

References:
PMID 16678169, PMID 21173190, PMID 22409430, PMID 16460752, PMID 24549054, PMID 7772607, PMID 14702039, PMID 17974005